Path2Models BMID000000141025: Inositol phosphate metabolism
Organism: Buchnera aphidicola subsp. Cinara cedri (strain Cc)
4 reactions and 3 genes.
The model assigns no subsystems; reactions are grouped by the KEGG pathway of their KEGG reaction, so a group may be only a fragment of its pathway. Arrows are two-way because the pipeline did not curate directions.

- glycerone phosphate ⇌ D-glyceraldehyde 3-phosphate in the intracellular. D-glyceraldehyde-3-phosphate aldose-ketose-isomerase (EC 5.3.1.1), encoded by BCc_188 or MetaCyc_BU307_MONOMER.
- H2O + 1D-myo-inositol 4-phosphate(2-) ⇌ myo-inositol + phosphate in the intracellular. 1D-myo-Inositol 4-phosphate phosphohydrolase (EC 3.1.3.25), encoded by BCc_175.
- H2O + 1D-myo-inositol 3-phosphate(2-) ⇌ myo-inositol + phosphate in the intracellular. 1D-myo-Inositol 3-phosphate phosphohydrolase (EC 3.1.3.25), encoded by BCc_175.
- H2O + 1D-myo-inositol 1-phosphate(2-) ⇌ myo-inositol + phosphate in the intracellular. 1D-myo-Inositol 1-phosphate phosphohydrolase (EC 3.1.3.25), encoded by BCc_175.

Genes: BCc_188, MetaCyc_BU307_MONOMER, BCc_175